# Mycolic acid biosynthesis - Selenomonas sp. oral taxon 478
KEGG pathway sele00074
Organism: Selenomonas sp. oral taxon 478 (Prokaryotes > Bacteria > other Bacillota > Selenomonas)
The steps and any description are KEGG's general ones. This genome's genes are matched to them by orthology.
Class: Metabolism > Lipid metabolism

[Reactions]
- Malonyl-CoA + Acyl-carrier protein => Malonyl-[acyl-carrier protein]. Malonyl-CoA + Acyl-carrier protein <=> CoA + Malonyl-[acyl-carrier protein] (R01626, EC 2.3.1.39). Catalysed by [acyl-carrier-protein] S-malonyltransferase: ADJ74_00500.
- Apo-[acyl-carrier protein] => Acyl-carrier protein. CoA + Apo-[acyl-carrier protein] <=> Adenosine 3',5'-bisphosphate + Acyl-carrier protein (R01625, EC 2.7.8.7). Catalysed by holo-[acyl-carrier protein] synthase: ADJ74_02085.

[Other genes on the map]
- ADJ74_00490: acyl carrier protein [K02078]
